Fatty acid metabolism - Staphylococcus saprophyticus
KEGG pathway ssp01212
Organism: Staphylococcus saprophyticus (Prokaryotes > Bacteria > Bacilli > Staphylococcus)
Projected from a reference pathway through KEGG orthologs, so not all of it need apply to this organism.
Class: Pathway map

## Fatty acid biosynthesis, elongation (module M00083, complete in this genome)
(1) Acetyl-[acyl-carrier protein] + Malonyl-[acyl-carrier protein] => Acetoacetyl-[acp]. Acetyl-[acyl-carrier protein] + Malonyl-[acyl-carrier protein] <=> Acetoacetyl-[acp] + CO2 + Acyl-carrier protein (R04355, EC 2.3.1.179). Catalysed by 3-oxoacyl-[acyl-carrier-protein] synthase II: SSP1797.
(2) Acetoacetyl-[acp] => (3R)-3-Hydroxybutanoyl-[acyl-carrier protein]. (3R)-3-Hydroxybutanoyl-[acyl-carrier protein] + NADP+ <=> Acetoacetyl-[acp] + NADPH + H+ (R04533, EC 1.1.1.100). Catalysed by 3-oxoacyl-[acyl-carrier protein] reductase: SSP1485, SSP1530, SSP1538.
(3) (3R)-3-Hydroxybutanoyl-[acyl-carrier protein] => But-2-enoyl-[acyl-carrier protein]. (3R)-3-Hydroxybutanoyl-[acyl-carrier protein] <=> But-2-enoyl-[acyl-carrier protein] + H2O (R04428, EC 4.2.1.59). Catalysed by 3-hydroxyacyl-[acyl-carrier-protein] dehydratase: SSP0785.
(4) But-2-enoyl-[acyl-carrier protein] => Butyryl-[acp]. Butyryl-[acp] + NAD+ <=> But-2-enoyl-[acyl-carrier protein] + NADH + H+ (R04429, EC 1.3.1.9). Catalysed by enoyl-[acyl-carrier protein] reductase I: SSP1774. Alternatively: Butyryl-[acp] + NADP+ <=> But-2-enoyl-[acyl-carrier protein] + NADPH + H+ (R04430, EC 1.3.1.10). Catalysed by enoyl-[acyl-carrier protein] reductase I: SSP1774.
(5) Butyryl-[acp] + Malonyl-[acyl-carrier protein] => 3-Oxohexanoyl-[acp]. Butyryl-[acp] + Malonyl-[acyl-carrier protein] <=> 3-Oxohexanoyl-[acp] + CO2 + Acyl-carrier protein (R04952, EC 2.3.1.179). Catalysed by 3-oxoacyl-[acyl-carrier-protein] synthase II: SSP1797.
(6) 3-Oxohexanoyl-[acp] => (3R)-3-Hydroxyhexanoyl-[acyl-carrier protein]. (3R)-3-Hydroxyhexanoyl-[acyl-carrier protein] + NADP+ <=> 3-Oxohexanoyl-[acp] + NADPH + H+ (R04953, EC 1.1.1.100). Catalysed by 3-oxoacyl-[acyl-carrier protein] reductase: SSP1485, SSP1530, SSP1538.
(7) (3R)-3-Hydroxyhexanoyl-[acyl-carrier protein] => trans-Hex-2-enoyl-[acp]. (3R)-3-Hydroxyhexanoyl-[acyl-carrier protein] <=> trans-Hex-2-enoyl-[acp] + H2O (R04954, EC 4.2.1.59). Catalysed by 3-hydroxyacyl-[acyl-carrier-protein] dehydratase: SSP0785.
(8) trans-Hex-2-enoyl-[acp] => Hexanoyl-[acp]. Hexanoyl-[acp] + NAD+ <=> trans-Hex-2-enoyl-[acp] + NADH + H+ (R04955, EC 1.3.1.9). Catalysed by enoyl-[acyl-carrier protein] reductase I: SSP1774. Alternatively: Hexanoyl-[acp] + NADP+ <=> trans-Hex-2-enoyl-[acp] + NADPH + H+ (R04956, EC 1.3.1.10). Catalysed by enoyl-[acyl-carrier protein] reductase I: SSP1774.
(9) Hexanoyl-[acp] + Malonyl-[acyl-carrier protein] => 3-Oxooctanoyl-[acp]. Hexanoyl-[acp] + Malonyl-[acyl-carrier protein] <=> 3-Oxooctanoyl-[acp] + CO2 + Acyl-carrier protein (R04957, EC 2.3.1.179). Catalysed by 3-oxoacyl-[acyl-carrier-protein] synthase II: SSP1797.
(10) 3-Oxooctanoyl-[acp] => (3R)-3-Hydroxyoctanoyl-[acyl-carrier protein]. (3R)-3-Hydroxyoctanoyl-[acyl-carrier protein] + NADP+ <=> 3-Oxooctanoyl-[acp] + NADPH + H+ (R04536, EC 1.1.1.100). Catalysed by 3-oxoacyl-[acyl-carrier protein] reductase: SSP1485, SSP1530, SSP1538.
(11) (3R)-3-Hydroxyoctanoyl-[acyl-carrier protein] => trans-Oct-2-enoyl-[acp]. (3R)-3-Hydroxyoctanoyl-[acyl-carrier protein] <=> trans-Oct-2-enoyl-[acp] + H2O (R04537, EC 4.2.1.59). Catalysed by 3-hydroxyacyl-[acyl-carrier-protein] dehydratase: SSP0785.
(12) trans-Oct-2-enoyl-[acp] => Octanoyl-[acp]. Octanoyl-[acp] + NAD+ <=> trans-Oct-2-enoyl-[acp] + NADH + H+ (R04958, EC 1.3.1.9). Catalysed by enoyl-[acyl-carrier protein] reductase I: SSP1774. Alternatively: Octanoyl-[acp] + NADP+ <=> trans-Oct-2-enoyl-[acp] + NADPH + H+ (R04959, EC 1.3.1.10). Catalysed by enoyl-[acyl-carrier protein] reductase I: SSP1774.
(13) Octanoyl-[acp] + Malonyl-[acyl-carrier protein] => 3-Oxodecanoyl-[acp]. Octanoyl-[acp] + Malonyl-[acyl-carrier protein] <=> 3-Oxodecanoyl-[acp] + CO2 + Acyl-carrier protein (R04960, EC 2.3.1.179). Catalysed by 3-oxoacyl-[acyl-carrier-protein] synthase II: SSP1797.
(14) 3-Oxodecanoyl-[acp] => (3R)-3-Hydroxydecanoyl-[acyl-carrier protein]. (3R)-3-Hydroxydecanoyl-[acyl-carrier protein] + NADP+ <=> 3-Oxodecanoyl-[acp] + NADPH (R04534, EC 1.1.1.100). Catalysed by 3-oxoacyl-[acyl-carrier protein] reductase: SSP1485, SSP1530, SSP1538.
(15) (3R)-3-Hydroxydecanoyl-[acyl-carrier protein] => trans-Dec-2-enoyl-[acp]. (3R)-3-Hydroxydecanoyl-[acyl-carrier protein] <=> trans-Dec-2-enoyl-[acp] + H2O (R04535, EC 4.2.1.59). Catalysed by 3-hydroxyacyl-[acyl-carrier-protein] dehydratase: SSP0785.
(16) trans-Dec-2-enoyl-[acp] => Decanoyl-[acp]. Decanoyl-[acp] + NAD+ <=> trans-Dec-2-enoyl-[acp] + NADH + H+ (R04961, EC 1.3.1.9). Catalysed by enoyl-[acyl-carrier protein] reductase I: SSP1774. Alternatively: Decanoyl-[acp] + NADP+ <=> trans-Dec-2-enoyl-[acp] + NADPH + H+ (R04962, EC 1.3.1.10). Catalysed by enoyl-[acyl-carrier protein] reductase I: SSP1774.
(17) Decanoyl-[acp] + Malonyl-[acyl-carrier protein] => 3-Oxododecanoyl-[acp]. Decanoyl-[acp] + Malonyl-[acyl-carrier protein] <=> 3-Oxododecanoyl-[acp] + CO2 + Acyl-carrier protein (R04963, EC 2.3.1.179). Catalysed by 3-oxoacyl-[acyl-carrier-protein] synthase II: SSP1797.
(18) 3-Oxododecanoyl-[acp] => (3R)-3-Hydroxydodecanoyl-[acyl-carrier protein]. (3R)-3-Hydroxydodecanoyl-[acyl-carrier protein] + NADP+ <=> 3-Oxododecanoyl-[acp] + NADPH + H+ (R04964, EC 1.1.1.100). Catalysed by 3-oxoacyl-[acyl-carrier protein] reductase: SSP1485, SSP1530, SSP1538.
(19) (3R)-3-Hydroxydodecanoyl-[acyl-carrier protein] => trans-Dodec-2-enoyl-[acp]. (3R)-3-Hydroxydodecanoyl-[acyl-carrier protein] <=> trans-Dodec-2-enoyl-[acp] + H2O (R04965, EC 4.2.1.59). Catalysed by 3-hydroxyacyl-[acyl-carrier-protein] dehydratase: SSP0785.
(20) trans-Dodec-2-enoyl-[acp] => Dodecanoyl-[acyl-carrier protein]. Dodecanoyl-[acyl-carrier protein] + NAD+ <=> trans-Dodec-2-enoyl-[acp] + NADH + H+ (R04724, EC 1.3.1.9). Catalysed by enoyl-[acyl-carrier protein] reductase I: SSP1774. Alternatively: Dodecanoyl-[acyl-carrier protein] + NADP+ <=> trans-Dodec-2-enoyl-[acp] + NADPH + H+ (R04725, EC 1.3.1.10). Catalysed by enoyl-[acyl-carrier protein] reductase I: SSP1774.
(21) Dodecanoyl-[acyl-carrier protein] + Malonyl-[acyl-carrier protein] => 3-Oxotetradecanoyl-[acp]. Dodecanoyl-[acyl-carrier protein] + Malonyl-[acyl-carrier protein] <=> 3-Oxotetradecanoyl-[acp] + CO2 + Acyl-carrier protein (R04726, EC 2.3.1.179). Catalysed by 3-oxoacyl-[acyl-carrier-protein] synthase II: SSP1797.
(22) 3-Oxotetradecanoyl-[acp] => (3R)-3-Hydroxytetradecanoyl-[acyl-carrier protein]. (3R)-3-Hydroxytetradecanoyl-[acyl-carrier protein] + NADP+ <=> 3-Oxotetradecanoyl-[acp] + NADPH + H+ (R04566, EC 1.1.1.100). Catalysed by 3-oxoacyl-[acyl-carrier protein] reductase: SSP1485, SSP1530, SSP1538.
(23) (3R)-3-Hydroxytetradecanoyl-[acyl-carrier protein] => trans-Tetradec-2-enoyl-[acp]. (3R)-3-Hydroxytetradecanoyl-[acyl-carrier protein] <=> trans-Tetradec-2-enoyl-[acp] + H2O (R04568, EC 4.2.1.59). Catalysed by 3-hydroxyacyl-[acyl-carrier-protein] dehydratase: SSP0785.
(24) trans-Tetradec-2-enoyl-[acp] => Tetradecanoyl-[acp]. Tetradecanoyl-[acp] + NAD+ <=> trans-Tetradec-2-enoyl-[acp] + NADH + H+ (R04966, EC 1.3.1.9). Catalysed by enoyl-[acyl-carrier protein] reductase I: SSP1774. Alternatively: Tetradecanoyl-[acp] + NADP+ <=> trans-Tetradec-2-enoyl-[acp] + NADPH + H+ (R04967, EC 1.3.1.10). Catalysed by enoyl-[acyl-carrier protein] reductase I: SSP1774.
(25) Tetradecanoyl-[acp] + Malonyl-[acyl-carrier protein] => 3-Oxohexadecanoyl-[acp]. Tetradecanoyl-[acp] + Malonyl-[acyl-carrier protein] <=> 3-Oxohexadecanoyl-[acp] + CO2 + Acyl-carrier protein (R04968, EC 2.3.1.179). Catalysed by 3-oxoacyl-[acyl-carrier-protein] synthase II: SSP1797.
(26) 3-Oxohexadecanoyl-[acp] => (3R)-3-Hydroxypalmitoyl-[acyl-carrier protein]. (3R)-3-Hydroxypalmitoyl-[acyl-carrier protein] + NADP+ <=> 3-Oxohexadecanoyl-[acp] + NADPH + H+ (R04543, EC 1.1.1.100). Catalysed by 3-oxoacyl-[acyl-carrier protein] reductase: SSP1485, SSP1530, SSP1538.
(27) (3R)-3-Hydroxypalmitoyl-[acyl-carrier protein] => trans-Hexadec-2-enoyl-[acp]. (3R)-3-Hydroxypalmitoyl-[acyl-carrier protein] <=> trans-Hexadec-2-enoyl-[acp] + H2O (R04544, EC 4.2.1.59). Catalysed by 3-hydroxyacyl-[acyl-carrier-protein] dehydratase: SSP0785.
(28) trans-Hexadec-2-enoyl-[acp] => Hexadecanoyl-[acp]. Hexadecanoyl-[acp] + NAD+ <=> trans-Hexadec-2-enoyl-[acp] + NADH + H+ (R04969, EC 1.3.1.9). Catalysed by enoyl-[acyl-carrier protein] reductase I: SSP1774. Alternatively: Hexadecanoyl-[acp] + NADP+ <=> trans-Hexadec-2-enoyl-[acp] + NADPH + H+ (R04970, EC 1.3.1.10). Catalysed by enoyl-[acyl-carrier protein] reductase I: SSP1774.

## Fatty acid biosynthesis, initiation (module M00082, complete in this genome)
(1) Acetyl-CoA => Malonyl-CoA. ATP + Acetyl-CoA + HCO3- <=> ADP + Orthophosphate + Malonyl-CoA (R00742, EC 6.4.1.2). Catalysed by acetyl-CoA carboxylase, biotin carboxylase subunit: SSP1156, SSP1228; acetyl-CoA carboxylase carboxyl transferase subunit alpha: SSP1067; acetyl-CoA carboxylase carboxyl transferase subunit beta: SSP1066; acetyl-CoA carboxylase biotin carboxyl carrier protein: SSP1155, SSP1227.
(2) Malonyl-CoA => Malonyl-[acyl-carrier protein]. Malonyl-CoA + Acyl-carrier protein <=> CoA + Malonyl-[acyl-carrier protein] (R01626, EC 2.3.1.39). Catalysed by [acyl-carrier-protein] S-malonyltransferase: SSP1539.
(3) From the substrate of step 1: Acetyl-CoA => Acetyl-[acyl-carrier protein]. Reaction R01624. No gene is listed for this step.
(4) Acetyl-[acyl-carrier protein] + Malonyl-[acyl-carrier protein] => Acetoacetyl-[acp]. Reaction R04355 (SSP1797), as in step 1 of module M00083.
* Alternative to steps 3-4: Acetyl-CoA + Malonyl-[acyl-carrier protein] => Acetoacetyl-[acp]. Acetyl-CoA + Malonyl-[acyl-carrier protein] <=> Acetoacetyl-[acp] + CoA + CO2 (R10707, EC 2.3.1.180). Catalysed by 3-oxoacyl-[acyl-carrier-protein] synthase III: SSP1798.

## Further reactions
* (S)-3-Hydroxyhexadecanoyl-CoA <=> 3-Oxopalmitoyl-CoA. (S)-3-Hydroxyhexadecanoyl-CoA + NAD+ <=> 3-Oxopalmitoyl-CoA + NADH + H+ (R04737, EC 1.1.1.35). Catalysed by 3-hydroxyacyl-CoA dehydrogenase: SSP2424.
* 3-Oxopalmitoyl-CoA <=> Tetradecanoyl-CoA + Acetyl-CoA. Tetradecanoyl-CoA + Acetyl-CoA <=> CoA + 3-Oxopalmitoyl-CoA (R03991, EC 2.3.1.16). Catalysed by acetyl-CoA acyltransferase: SSP2423.
* (S)-3-Hydroxytetradecanoyl-CoA <=> 3-Oxotetradecanoyl-CoA. (S)-3-Hydroxytetradecanoyl-CoA + NAD+ <=> 3-Oxotetradecanoyl-CoA + NADH (R04739, EC 1.1.1.35). Catalysed by 3-hydroxyacyl-CoA dehydrogenase: SSP2424.
* 3-Oxotetradecanoyl-CoA <=> Lauroyl-CoA + Acetyl-CoA. Lauroyl-CoA + Acetyl-CoA <=> CoA + 3-Oxotetradecanoyl-CoA (R03858, EC 2.3.1.16). Catalysed by acetyl-CoA acyltransferase: SSP2423.
* (S)-3-Hydroxydodecanoyl-CoA <=> 3-Oxododecanoyl-CoA. (S)-3-Hydroxydodecanoyl-CoA + NAD+ <=> 3-Oxododecanoyl-CoA + NADH + H+ (R04741, EC 1.1.1.35). Catalysed by 3-hydroxyacyl-CoA dehydrogenase: SSP2424.
* 3-Oxododecanoyl-CoA <=> Decanoyl-CoA + Acetyl-CoA. Decanoyl-CoA + Acetyl-CoA <=> CoA + 3-Oxododecanoyl-CoA (R04742, EC 2.3.1.16). Catalysed by acetyl-CoA acyltransferase: SSP2423.
* (S)-Hydroxydecanoyl-CoA <=> 3-Oxodecanoyl-CoA. (S)-Hydroxydecanoyl-CoA + NAD+ <=> 3-Oxodecanoyl-CoA + NADH + H+ (R04743, EC 1.1.1.35). Catalysed by 3-hydroxyacyl-CoA dehydrogenase: SSP2424.
* 3-Oxodecanoyl-CoA <=> Octanoyl-CoA + Acetyl-CoA. Octanoyl-CoA + Acetyl-CoA <=> CoA + 3-Oxodecanoyl-CoA (R03778, EC 2.3.1.16). Catalysed by acetyl-CoA acyltransferase: SSP2423.
* (S)-3-Hydroxyoctanoyl-CoA <=> 3-Oxooctanoyl-CoA. (S)-3-Hydroxyoctanoyl-CoA + NAD+ <=> 3-Oxooctanoyl-CoA + NADH + H+ (R04745, EC 1.1.1.35). Catalysed by 3-hydroxyacyl-CoA dehydrogenase: SSP2424.
* 3-Oxooctanoyl-CoA <=> Hexanoyl-CoA + Acetyl-CoA. Hexanoyl-CoA + Acetyl-CoA <=> CoA + 3-Oxooctanoyl-CoA (R04747, EC 2.3.1.16). Catalysed by acetyl-CoA acyltransferase: SSP2423.
* (S)-Hydroxyhexanoyl-CoA <=> 3-Oxohexanoyl-CoA. (S)-Hydroxyhexanoyl-CoA + NAD+ <=> 3-Oxohexanoyl-CoA + NADH + H+ (R04748, EC 1.1.1.35). Catalysed by 3-hydroxyacyl-CoA dehydrogenase: SSP2424.
* 3-Oxohexanoyl-CoA <=> Butanoyl-CoA + Acetyl-CoA. Acetyl-CoA + Butanoyl-CoA <=> CoA + 3-Oxohexanoyl-CoA (R01177, EC 2.3.1.16, 2.3.1.9). Catalysed by acetyl-CoA C-acetyltransferase: SSP0325, SSP2145; acetyl-CoA acyltransferase: SSP2423.
* (S)-3-Hydroxybutanoyl-CoA <=> Acetoacetyl-CoA. (S)-3-Hydroxybutanoyl-CoA + NAD+ <=> Acetoacetyl-CoA + NADH + H+ (R01975, EC 1.1.1.35). Catalysed by 3-hydroxyacyl-CoA dehydrogenase: SSP2424.
* Acetoacetyl-CoA <=> Acetyl-CoA. 2 Acetyl-CoA <=> CoA + Acetoacetyl-CoA (R00238, EC 2.3.1.16, 2.3.1.9). Catalysed by acetyl-CoA C-acetyltransferase: SSP0325, SSP2145; acetyl-CoA acyltransferase: SSP2423.
* Hexadecanoic acid => Palmitoyl-CoA. ATP + Hexadecanoic acid + CoA <=> AMP + Palmitoyl-CoA + Diphosphate (R01280, EC 6.2.1.3). Catalysed by long-chain-fatty-acid---CoA ligase: SSP2146, SSP2426.
* Hexadecanoyl-[acp] => 3-Oxostearoyl-[acp]. Hexadecanoyl-[acp] + Malonyl-[acyl-carrier protein] <=> 3-Oxostearoyl-[acp] + Acyl-carrier protein + CO2 (R07762, EC 2.3.1.179). Catalysed by 3-oxoacyl-[acyl-carrier-protein] synthase II: SSP1797.
* 3-Oxostearoyl-[acp] => (3R)-3-Hydroxyoctadecanoyl-[acyl-carrier protein]. 3-Oxostearoyl-[acp] + NADPH + H+ <=> (3R)-3-Hydroxyoctadecanoyl-[acyl-carrier protein] + NADP+ (R07763, EC 1.1.1.100). Catalysed by 3-oxoacyl-[acyl-carrier protein] reductase: SSP1485, SSP1530, SSP1538.
* (3R)-3-Hydroxyoctadecanoyl-[acyl-carrier protein] => (2E)-Octadecenoyl-[acp]. (3R)-3-Hydroxyoctadecanoyl-[acyl-carrier protein] <=> (2E)-Octadecenoyl-[acp] + H2O (R07764, EC 2.3.1.-, 4.2.1.-). Catalysed by 3-hydroxyacyl-[acyl-carrier-protein] dehydratase: SSP0785.
* (2E)-Octadecenoyl-[acp] => Octadecanoyl-[acyl-carrier protein]. (2E)-Octadecenoyl-[acp] + NADH + H+ <=> Octadecanoyl-[acyl-carrier protein] + NAD+ (R07765, EC 1.3.1.9). Catalysed by enoyl-[acyl-carrier protein] reductase I: SSP1774.

## Modules complete in this genome
* beta-Oxidation, acyl-CoA synthesis (M00086)
* Fatty acid biosynthesis, initiation (M00082)
* Fatty acid biosynthesis, elongation (M00083)

## Related pathways
* Citrate cycle (TCA cycle)
